Lactobacillus rhamnosus strain Lrh2 (Tjmoutinho/Lactobacillus): Riboflavin metabolism
Organism: Lacticaseibacillus rhamnosus
3 reactions and 2 genes.
The model file names no subsystems; reactions are grouped by the subsystem or pathway that their identifiers have in BiGG, VMH, KEGG or MetaCyc, so a group may be only a fragment of its pathway.

reaction | equation | compartment | EC | gene rule | PMID
rxn00392_c: ATP:riboflavin 5'-phosphotransferase | ATP + Riboflavin ⇌ ADP + FMN + H+ | cytosol | 2.7.1.26 | 47715_._163_._peg_._80 and 47715_._163_._peg_._80 | -
rxn00122_c: ATP:FMN adenylyltransferase | ATP + FMN → PPi + FAD | cytosol | 2.7.7.2 | 47715_._163_._peg_._80 and 47715_._163_._peg_._80 | -
rxn02475_c: 2,5-Diamino-6-hydroxy-4-(5-phosphoribosylamino)-pyrimidine 2-aminohydrolase | H2O + H+ + 2,5-Diamino-6-(5'-phosphoribosylamino)-4-pyrimidineone → NH3 + 5-Amino-6--5-phosphoribosylaminouracil | cytosol | 3.5.4.26 | 47715_._163_._peg_._2862 | -